Pathway: Peroxisome - Methanothermobacter sp. KEPCO-1
KEGG pathway metk04146
Organism: Methanothermobacter sp. KEPCO-1 (Prokaryotes > Archaea > Methanobacteriota > Methanothermobacter)
Derived from the reference map by orthology, which does not show that the pathway is active here.
Only part of this genome's gene assignments is listed here.
Class: Cellular Processes > Transport and catabolism

Peroxisomes are essential organelles that play a key role in redox signalling and lipid homeostasis. They contribute to many crucial metabolic processes such as fatty acid oxidation, biosynthesis of ether lipids and free radical detoxification. The biogenesis of peroxisomes starts with the early peroxins PEX3, PEX16 and PEX19 and proceeds via several steps. The import of membrane proteins into peroxisomes needs PEX19 for recognition, targeting and insertion via docking at PEX3. Matrix proteins in the cytosol are recognized by peroxisomal targeting signals (PTS) and transported to the docking complex at the peroxisomal membrane. Peroxisomes' deficiencies lead to severe and often fatal inherited peroxisomal disorders (PD). PDs are usually classified in two groups. The first group is disorders of peroxisome biogenesis which include Zellweger syndrome, and the second group is single peroxisomal enzyme deficiencies.

[Genes]
* mvk (FVF72_01870): mevalonate kinase [K00869; EC 2.7.1.36]
